One subsystem of AGORA2 Escherichia coli S88, a genome-scale metabolic model of Escherichia coli S88, version 2.01: 14 reactions and 16 genes.

1. 3,4-Dihydroxy-2-butanone-4-phosphate synthase, EC 4.1.99.12
   D-ribulose 5-phosphate(2-) => 3,4-dihydroxy-2-butanone 4-phosphate + Formate + proton  (cytosol)
   Genes: 585035.6.3374_6.peg

2. riboflavin synthase, EC 2.5.1.9
   4-(1-D-Ribitylamino)-5-aminouracil + 3,4-dihydroxy-2-butanone 4-phosphate => 6,7-Dimethyl-8-(1-D-ribityl)lumazine + 2 Water + hydrogenphosphate  (cytosol)
   Genes: 585035.6.408_8.peg

3. riboflavin synthase, EC 2.5.1.9
   2 6,7-Dimethyl-8-(1-D-ribityl)lumazine => 4-(1-D-Ribitylamino)-5-aminouracil + Riboflavin  (cytosol)
   Genes: 585035.6.1704_10.peg

4. Riboflavin Kinase, EC 2.7.1.26
   ATP + Riboflavin => ADP + FMN + proton  (cytosol)
   Genes: 585035.6.23_19_17.peg

5. FMN Adenylyltransferase, EC 2.7.7.2
   ATP + FMN + proton => Flavin adenine dinucleotide oxidized + Diphosphate  (cytosol)
   Genes: 585035.6.23_19_17.peg

6. FMN reductase, EC 1.5.1.29
   FMN + proton + Nicotinamide adenine dinucleotide - reduced => Reduced FMN + Nicotinamide adenine dinucleotide  (cytosol)
   Genes: ECS88_RS05900

7. diaminohydroxyphosphoribosylaminopryrimidine deaminase (25drapp), EC 3.5.4.26
   2,5-Diamino-6-(ribosylamino)-4-(3H)-pyrimidinone 5-phosphate + Water + proton => 5-Amino-6-(5-phosphoribosylamino)uracil + Ammonium  (cytosol)
   Genes: 585035.6.407_2_5.peg

8. 5-amino-6-(5-phosphoribosylamino)uracil reductase, EC 1.1.1.193
   5-Amino-6-(5-phosphoribosylamino)uracil + proton + Nicotinamide adenine dinucleotide phosphate - reduced => 5-Amino-6-(5-phosphoribitylamino)uracil + Nicotinamide adenine dinucleotide phosphate  (cytosol)
   Genes: 585035.6.407_2_5.peg

9. pyrimidine phosphatase, EC 3.1.3.-
   5-Amino-6-(5-phosphoribitylamino)uracil + Water => 4-(1-D-Ribitylamino)-5-aminouracil + hydrogenphosphate  (cytosol)

10. Ferroxidase, EC 1.16.3.1
   4 Fe2+ + 4 proton + O2 => 4 Fe3+ + 2 Water  (cytosol)
   Genes: ECS88_RS05235

11. GTP cyclohydrolase II, EC 3.5.4.25
   GTP + 3 Water => 2,5-Diamino-6-hydroxy-4-(5-phosphoribosylamino)-pyrimidine + Formate + 2 proton + Diphosphate  (cytosol)
   Genes: 585035.6.1406.peg

12. diaminohydroxyphosphoribosylaminopyrimidine deaminase, EC 3.5.4.26
   2,5-Diamino-6-hydroxy-4-(5-phosphoribosylamino)-pyrimidine + Water + proton => 5-Amino-6-(5-phosphoribosylamino)uracil + Ammonium  (cytosol)
   Genes: ECS88_RS02975 and ECS88_RS02975

13. GTP diphosphokinase, EC 2.7.6.5
   ATP + GTP => AMP + Guanosine 3-diphosphate 5-triphosphate + proton  (cytosol)
   Genes: ECS88_RS16670 or ECS88_RS21895

14. 5-Nucleotidase (dTMP), EC 3.1.3.35, 3.1.3.5, 3.1.3.89
   Water + NMN => hydrogenphosphate + N-Ribosylnicotinamide  (cytosol)
   Genes: (ECS88_RS23535 or ECS88_RS23545 or ECS88_RS03335 or ECS88_RS23530) or ECS88_RS24290

Subsystem: Vitamin B2 metabolism